Model Exported from COBRA Toolbox (emilpaulitz/PCM): oxylipin metabolism
Organism: an organism or community that the file does not name
7 reactions and 7 genes.

1. 13-lipoperoxidase (LOX_h_EXP_1), EC 1.13.11.12
   O2, oxygen [chloroplast] + [FA0101] FA 18:3(9Z,12Z,15Z) [chloroplastMembrane] + 0.381636 prot_G00193 [chloroplast] -> [FA0200] FA 18:3;O2 [(9Z,11E,15Z)-(13S)-Hydroperoxyoctadeca-9,11,15-trienoate] [chloroplastMembrane]
   Genes: ATCol_0_1G58900

2. Allene oxide synthase (AOS_h), EC 4.2.1.92
   [FA0200] FA 18:3;O2 [(9Z,11E,15Z)-(13S)-Hydroperoxyoctadeca-9,11,15-trienoate] [chloroplastMembrane] + 0.02522 prot_G01309 [chloroplast] -> [FA0200] FA 18:4;O [(9Z)-(13S)-12,13-Epoxyoctadeca-9,11,15-trienoate] [chloroplastMembrane] + H2O, water [chloroplast]
   Genes: ATCol_0_5G40750

3. Allene oxide cyclase (AOX_h_EXP_1), EC 5.3.99.6
   [FA0200] FA 18:4;O [(9Z)-(13S)-12,13-Epoxyoctadeca-9,11,15-trienoate] [chloroplastMembrane] + 0.0859556 prot_G00866 [chloroplast] -> [FA0201] FA 18:4;O [(15Z)-12-Oxophyto-10,15-dienoate] [chloroplastMembrane]
   Genes: ATCol_0_3G33750

4. Allene oxide cyclase (AOX_h_EXP_2), EC 5.3.99.6
   [FA0200] FA 18:4;O [(9Z)-(13S)-12,13-Epoxyoctadeca-9,11,15-trienoate] [chloroplastMembrane] + 0.0854074 prot_G00894 [chloroplast] -> [FA0201] FA 18:4;O [(15Z)-12-Oxophyto-10,15-dienoate] [chloroplastMembrane]
   Genes: ATCol_0_3G33760

5. Allene oxide cyclase (AOX_h_EXP_3), EC 5.3.99.6
   [FA0200] FA 18:4;O [(9Z)-(13S)-12,13-Epoxyoctadeca-9,11,15-trienoate] [chloroplastMembrane] + 0.0878963 prot_G00737 [chloroplast] -> [FA0201] FA 18:4;O [(15Z)-12-Oxophyto-10,15-dienoate] [chloroplastMembrane]
   Genes: ATCol_0_3G33770

6. 13-lipoperoxidase (LOX_h_EXP_2), EC 1.13.11.12
   O2, oxygen [chloroplast] + [FA0101] FA 18:3(9Z,12Z,15Z) [chloroplastMembrane] + 0.382231 prot_G00135 [chloroplast] -> [FA0200] FA 18:3;O2 [(9Z,11E,15Z)-(13S)-Hydroperoxyoctadeca-9,11,15-trienoate] [chloroplastMembrane]
   Genes: ATCol_0_1G63520

7. 13-lipoperoxidase (LOX_h_EXP_3), EC 1.13.11.12
   O2, oxygen [chloroplast] + [FA0101] FA 18:3(9Z,12Z,15Z) [chloroplastMembrane] + 0.372569 prot_G00640 [chloroplast] -> [FA0200] FA 18:3;O2 [(9Z,11E,15Z)-(13S)-Hydroperoxyoctadeca-9,11,15-trienoate] [chloroplastMembrane]
   Genes: ATCol_0_3G40090

Genes: ATCol_0_5G40750, ATCol_0_3G33750, ATCol_0_3G33760, ATCol_0_3G33770, ATCol_0_1G58900, ATCol_0_1G63520, ATCol_0_3G40090